Carbon fixation pathways in prokaryotes - Enterobacter roggenkampii 35734
KEGG pathway ecls00720
Organism: Enterobacter roggenkampii 35734 (Prokaryotes > Bacteria > Enterobacteria > Enterobacter)
Projected from a reference pathway through KEGG orthologs, so not all of it need apply to this organism.
Only part of this genome's gene assignments is listed here.
Class: Metabolism > Energy metabolism

Carbon fixation is an important pathway for autotrophs living in various environments. Plants and cyanobacteria fix CO2 as organic compounds using solar energy mainly by the reductive pentose phosphate cycle (also called Calvin cycle, Calvin-Benson cycle, or Calvin-Benson-Bassham cycle). There are, at least, five additional carbon fixation pathways known to exist in autotrophic bacteria and archaea, which differ in reducing compounds, energy source, and oxygen sensitivity of enzymes. (i) The reductive citric acid cycle (Arnon-Buchanan cycle) is found in microaerophiles and anaerobes, such as green sulfur bacteria. In one complete turn of this cycle, four molecules of CO2 are fixed by the enzymes that are sensitive to oxygen, resulting in the production of one molecule of oxaloacetate, which is itself an intermediate of the cycle. (ii) The reductive acetyl-CoA pathway (Wood-Ljungdahl pathway) is found in strictly anaerobic bacteria and archaea (Proteobacteria, Planctomycetes, Spirochaetes, and Euryarchaeota), some of which are methane-forming. A bifunctional enzyme, carbon monoxide dehydrogenase/acetyl-CoA synthase, catalyzes the reactions from CO2 to CO and from CO2 to a methyl group, and then to generate acetyl-CoA. (iii) The 3-hydroxypropionate bicycle is found in some green non-sulphur bacteria of the family Chloroflexaceae. In one complete turn of this bicycle, three molecules of bicarbonate are converted into one molecule of pyruvate. In addition, this bicycle provides the secondary benefit of useful intermediates for biosynthesis: acetyl-CoA, glyoxylate, and succinyl-CoA. (iv) The hydroxypropionate-hydroxybutyrate cycle is found in aerobic Crenarchaeota, Acidianus, Metallosphaera, and Sulfolobales. Some of the intermediates and the carboxylation reactions are the same as in the 3-hydroxypropionate bicycle. One complete turn of this cycle generates two molecules of acetyl-CoA, one of which is reutilized in the the cycle and the other is removed for cell material biosynthesis. (v) The dicarboxylate-hydroxybutyrate cycle was named after its intermediates: succinate (a kind of dicarboxylate) and hydroxybutyrate. This cycle has been found only in Ignicoccus hospitals, a strictly anaerobic hyperthermophilic archaea. Recent genome study suggests that this cycle may exist in Desulfurococcales (to which Ignicoccus belongs) and Thermoproteales (a taxon close to the origin of archaea). The first half of the cycle, from acetyl-CoA to succinate-CoA, corresponds to the reductive citric acid cycle and the latter half of the cycle, from succinate-CoA to two molecules of acetyl-CoA, corresponds to the hydroxypropionate-hydroxybutyrate cycle.

## Phosphate acetyltransferase-acetate kinase pathway, acetyl-CoA => acetate (module M00579, complete in this genome)
Step 1: Acetyl-CoA <=> Acetyl phosphate. Acetyl-CoA + Orthophosphate <=> CoA + Acetyl phosphate (R00230, EC 2.3.1.8). Catalysed by phosphate acetyltransferase: LI67_016645.
Step 2: Acetyl phosphate <=> Acetate. ATP + Acetate <=> ADP + Acetyl phosphate (R00315, EC 2.7.2.1). Catalysed by acetate kinase: LI67_016640.

## Reductive citrate cycle (Arnon-Buchanan cycle) (module M00173, partly present)
Step 1: Acetyl-CoA => Pyruvate. 2 Reduced ferredoxin + Acetyl-CoA + CO2 + 2 H+ <=> 2 Oxidized ferredoxin + Pyruvate + CoA (R01196, EC 1.2.7.1). Catalysed by pyruvate-ferredoxin/flavodoxin oxidoreductase: LI67_013735. Alternatively: Pyruvate + CoA + Oxidized flavodoxin <=> Acetyl-CoA + CO2 + Reduced flavodoxin (R10866, EC 1.2.8.1). Catalysed by pyruvate-ferredoxin/flavodoxin oxidoreductase: LI67_013735.
Step 2: Pyruvate => Phosphoenolpyruvate. Reaction R00199 or R00206.
Step 3: Phosphoenolpyruvate => Oxaloacetate. Orthophosphate + Oxaloacetate <=> H2O + Phosphoenolpyruvate + CO2 (R00345, EC 4.1.1.31). Catalysed by phosphoenolpyruvate carboxylase: LI67_023735.
Step 4: Oxaloacetate => (S)-Malate. (S)-Malate + NAD+ <=> Oxaloacetate + NADH + H+ (R00342, EC 1.1.1.37). Catalysed by malate dehydrogenase: LI67_021660.
Step 5: (S)-Malate <=> Fumarate. (S)-Malate <=> Fumarate + H2O (R01082, EC 4.2.1.2). Catalysed by fumarate hydratase D: LI67_010455; fumarate hydratase, class I: LI67_010845, LI67_011635; fumarate hydratase, class II: fumC (LI67_010850).
Step 6: Fumarate <=> Succinate. Quinone + Succinate <=> Hydroquinone + Fumarate (R02164, EC 1.3.5.1). Catalysed by succinate dehydrogenase flavoprotein subunit: sdhA (LI67_007290); succinate dehydrogenase iron-sulfur subunit: sdhB (LI67_007295); succinate dehydrogenase cytochrome b subunit: sdhC (LI67_007280); succinate dehydrogenase membrane anchor subunit: sdhD (LI67_007285); succinate dehydrogenase flavoprotein subunit: LI67_003045; succinate dehydrogenase iron-sulfur subunit: LI67_003040; succinate dehydrogenase subunit C: LI67_003035; succinate dehydrogenase subunit D: LI67_003030.
Step 7: Succinate => Succinyl-CoA. ATP + Succinate + CoA <=> ADP + Orthophosphate + Succinyl-CoA (R00405, EC 6.2.1.5). Catalysed by succinyl-CoA synthetase alpha subunit: LI67_007315; succinyl-CoA synthetase beta subunit: sucC (LI67_007310).
Step 8: Succinyl-CoA => 2-Oxoglutarate. Reaction R01197.
Step 9: 2-Oxoglutarate => Isocitrate. Isocitrate + NADP+ <=> 2-Oxoglutarate + CO2 + NADPH + H+ (R00267, EC 1.1.1.42). Catalysed by isocitrate dehydrogenase: LI67_009865.
Step 10: Isocitrate => cis-Aconitate. Isocitrate <=> cis-Aconitate + H2O (R01900, EC 4.2.1.3). Catalysed by aconitate hydratase: LI67_013390; aconitate hydratase 2 / 2-methylisocitrate dehydratase: LI67_004795, LI67_014050.
Step 11: cis-Aconitate => Citrate. Citrate <=> cis-Aconitate + H2O (R01325, EC 4.2.1.3). Catalysed by aconitate hydratase: LI67_013390; aconitate hydratase 2 / 2-methylisocitrate dehydratase: LI67_004795, LI67_014050.
Step 12: Citrate => (3S)-Citryl-CoA. Reaction R01322.
Step 13: (3S)-Citryl-CoA => Oxaloacetate + Acetyl-CoA. Reaction R00354.

## Further reactions
Acetyl-CoA => Malonyl-CoA. ATP + Acetyl-CoA + HCO3- <=> ADP + Orthophosphate + Malonyl-CoA (R00742, EC 6.4.1.2). Catalysed by acetyl-CoA carboxylase, biotin carboxylase subunit: LI67_021780; acetyl-CoA carboxylase carboxyl transferase subunit alpha: LI67_005080; acetyl-CoA carboxylase carboxyl transferase subunit beta: LI67_016765; acetyl-CoA carboxylase biotin carboxyl carrier protein: LI67_021775.
Acetoacetyl-CoA => Acetyl-CoA. 2 Acetyl-CoA <=> CoA + Acetoacetyl-CoA (R00238, EC 2.3.1.9). Catalysed by acetyl-CoA C-acetyltransferase: LI67_019400.
CO2 => Formate. CO2 + Hydrogen <=> Formate (R12754, EC 1.17.98.5). Catalysed by formate dehydrogenase (hydrogenase) / hydrogen-dependent carbon dioxide reductase: LI67_002610, LI67_002615, LI67_010350.
5,10-Methylenetetrahydrofolate => 5-Methyltetrahydrofolate. 5-Methyltetrahydrofolate + NAD+ <=> 5,10-Methylenetetrahydrofolate + NADH + H+ (R07168, EC 1.5.1.54). Catalysed by methylenetetrahydrofolate reductase (NADH): metF (LI67_023790).
Acetate => Acetyl-CoA. ATP + Acetate + CoA <=> AMP + Diphosphate + Acetyl-CoA (R00235, EC 6.2.1.1). Catalysed by acetyl-CoA synthetase: LI67_002590.

## Modules complete in this genome
Phosphate acetyltransferase-acetate kinase pathway, acetyl-CoA => acetate (M00579)
